One subsystem of blankName (saracardoso/Metabolic_Models), a genome-scale metabolic model of Homo sapiens: 572 reactions and 55 genes (part 3 of 4).

282. oxidation of midazolam to 4-OH-midazolam in hepatocytes, EC 1.14.13.-, 1.14.14.1
   H+ + NADPH + O2 + Midazolam => H2O + NADP+ + 4-OH-midazolam  (endoplasmic reticulum)
   Genes: CYP3A5 or CYP3A4
   Evidence: PMID 8689807, 3196361, 8185679, 18256203, 17635335 Closed in the default model.

283. 4OHMDZitr
   4-OH-midazolam [endoplasmic reticulum] => 4-OH-midazolam [cytosol] Closed in the default model.

284. efflux of 4-OH-midazolam into hepatic vein
   4-OH-midazolam [cytosol] => 4-OH-midazolam [extracellular]
   Evidence: PMID 18256203, 7199324 Closed in the default model.

285. oxidation of triol metabolite to 3-keto-5,6,-dihydroxy-pravastatin in hepatocytes, EC 1.14.13.-
   H+ + NADPH + O2 + triol metabolite of pravastatin => 2 H2O + NADP+ + 3-keto-5,6,-dihydroxy-pravastatin  (endoplasmic reticulum)
   Genes: CYP3A4
   Evidence: PMID 9929499, 1680649, 9804052, 11192474 Closed in the default model.

286. 56DHPVSitr
   3-keto-5,6,-dihydroxy-pravastatin [endoplasmic reticulum] => 3-keto-5,6,-dihydroxy-pravastatin [cytosol] Closed in the default model.

287. efflux of 3-keto-5,6,-dihydroxy-pravastatin into bile
   ATP [cytosol] + H2O [cytosol] + 3-keto-5,6,-dihydroxy-pravastatin [cytosol] => ADP [cytosol] + H+ [cytosol] + Pi [cytosol] + 3-keto-5,6,-dihydroxy-pravastatin [extracellular]
   Genes: ABCC2 or ABCB11 or ABCG2
   Evidence: PMID 16714062, 17177112 Closed in the default model.

288. exit of 3-keto-5,6,-dihydroxy-pravastatin into hepatic vein
   3-keto-5,6,-dihydroxy-pravastatin [cytosol] => 3-keto-5,6,-dihydroxy-pravastatin [extracellular]
   Evidence: PMID 1680649, 11192473, 9804052, 16714062, 18563955 Closed in the default model.

289. glucuronidation of 5-hydroxy-fluvastatin
   UDP-glucuronate + 5-hydroxy-fluvastatin => H+ + UDP + 5-hydroxy-fluvastatin-glucuronide  (endoplasmic reticulum)
   Evidence: PMID 8104114 Closed in the default model.

290. oxidation of fluvastatin to 5-hydroxy-fluvastatin in hepatocytes, EC 1.14.13.-, 1.14.14.1
   H+ + NADPH + O2 + fluvastatin => H2O + NADP+ + 5-hydroxy-fluvastatin  (endoplasmic reticulum)
   Genes: CYP2D6 or CYP2C9 or CYP2C8 or CYP3A4
   Evidence: PMID 10064574, 11368292, 8104114, 9804052 Closed in the default model.

291. glucuronidation of 6-hydroxy-fluvastatin
   UDP-glucuronate + 5-hydroxy-fluvastatin => H+ + UDP + 6-hydroxy-fluvastatin-glucuronide  (endoplasmic reticulum)
   Evidence: PMID 8104114 Closed in the default model.

292. 5OHFVSitr
   5-hydroxy-fluvastatin [endoplasmic reticulum] => 5-hydroxy-fluvastatin [cytosol] Closed in the default model.

293. efflux of 5-hydroxy-fluvastatin into bile for excretion into faeces
   ATP [cytosol] + H2O [cytosol] + 5-hydroxy-fluvastatin [cytosol] => ADP [cytosol] + H+ [cytosol] + Pi [cytosol] + 5-hydroxy-fluvastatin [extracellular] Closed in the default model.

294. excretion of 6-alpha-OH-gliclazide into bile
   ATP [cytosol] + H2O [cytosol] + 6-alpha-OH-gliclazide [cytosol] => ADP [cytosol] + H+ [cytosol] + Pi [cytosol] + 6-alpha-OH-gliclazide [extracellular]
   Evidence: PMID 1794262 Closed in the default model.

295. oxidation of gliclazide to 6-alpha-OH-gliclazide in hepatocytes
   H+ + NADPH + O2 + Gliclazide => H2O + NADP+ + 6-alpha-OH-gliclazide  (endoplasmic reticulum)
   Evidence: PMID 18204476, 1794262, 17517049, 8825191, 3984386 Closed in the default model.

296. 6AHGLZitr
   6-alpha-OH-gliclazide [endoplasmic reticulum] => 6-alpha-OH-gliclazide [cytosol] Closed in the default model.

297. excretion of 6-alpha-OH-gliclazide into hepatic vein
   6-alpha-OH-gliclazide [cytosol] => 6-alpha-OH-gliclazide [extracellular]
   Evidence: PMID 8825191 Closed in the default model.

298. excretion of 6-beta-OH-gliclazide into bile
   ATP [cytosol] + H2O [cytosol] + 6-beta-OH-gliclazide [cytosol] => ADP [cytosol] + H+ [cytosol] + Pi [cytosol] + 6-beta-OH-gliclazide [extracellular]
   Evidence: PMID 1794262 Closed in the default model.

299. excretion of 6-beta-OH-gliclazide-glucuronide into bile
   ATP [cytosol] + H2O [cytosol] + 6-beta-OH-gliclazide-glucuronide [cytosol] => ADP [cytosol] + H+ [cytosol] + Pi [cytosol] + 6-beta-OH-gliclazide-glucuronide [extracellular]
   Evidence: PMID 1794262 Closed in the default model.

300. glucuronidation of 6-beta-OH-gliclazide-glucuronide in hepatocytes
   UDP-glucuronate + 6-beta-OH-gliclazide => H+ + UDP + 6-beta-OH-gliclazide-glucuronide  (endoplasmic reticulum)
   Evidence: PMID 3984386 Closed in the default model.

301. 6BHGLZGLCitr
   6-beta-OH-gliclazide-glucuronide [endoplasmic reticulum] => 6-beta-OH-gliclazide-glucuronide [cytosol] Closed in the default model.

302. excretion of 6-beta-OH-gliclazide-glucuronide into hepatic vein
   6-beta-OH-gliclazide-glucuronide [cytosol] => 6-beta-OH-gliclazide-glucuronide [extracellular]
   Evidence: PMID 8825191 Closed in the default model.

303. oxidation of gliclazide to 6-beta-OH-gliclazide in hepatocytes, EC 1.14.13.-, 1.14.14.1
   H+ + NADPH + O2 + Gliclazide => H2O + NADP+ + 6-beta-OH-gliclazide  (endoplasmic reticulum)
   Genes: CYP2D6 or CYP2C9 or CYP2C8 or CYP2C19
   Evidence: PMID 18204476, 1794262, 17517049, 8825191, 3984386 Closed in the default model.

304. 6BHGLZitr
   6-beta-OH-gliclazide [endoplasmic reticulum] => 6-beta-OH-gliclazide [cytosol] Closed in the default model.

305. excretion of 6-beta-OH-gliclazide into hepatic vein
   6-beta-OH-gliclazide [cytosol] => 6-beta-OH-gliclazide [extracellular]
   Evidence: PMID 8825191 Closed in the default model.

306. oxidation of 6-exomethylene simvastatin to 6-beta-hydroxy carboxy simvastatin lactone form, EC 1.14.13.-, 1.14.14.1
   NADPH + 2 O2 + 6'-exomethylene-simvastatin-lactone form => H2O2 + NADP+ + 6'-beta-carboxy-simvastatin-lactone form  (endoplasmic reticulum)
   Genes: CYP2D6 or CYP3A5 or CYP2C8 or CYP3A4
   Evidence: PMID 9321523, 9804052, 1976071, 1971563, 15998357, 9217719, 16388406 Closed in the default model.

307. efflux of 6-epipravastatin into bile
   ATP [cytosol] + H2O [cytosol] + 6-epipravastatin [cytosol] => ADP [cytosol] + H+ [cytosol] + Pi [cytosol] + 6-epipravastatin [extracellular]
   Genes: ABCC2 or ABCB11 or ABCG2
   Evidence: PMID 16714062, 17177112 Closed in the default model.

308. uptake of 6-epi-pravastatin by hepatocytes
   HCO3- [cytosol] + 6-epipravastatin [extracellular] => HCO3- [extracellular] + 6-epipravastatin [cytosol]
   Genes: SLCO1B1 or SLCO2B1
   Evidence: PMID 17177112 Closed in the default model.

309. 6-epi-pravastatin exit into portal blood
   6-epipravastatin [cytosol] => 6-epipravastatin [extracellular]
   Evidence: PMID 11192473 Closed in the default model.

310. isomerization of pravastatin to 6-epi-pravastatin in hepatocytes
   pravastatin => 6-epipravastatin  (cytosol)
   Evidence: PMID 9929499, 1680649, 11192473, 9804052 Closed in the default model.

311. oxidation of 6-exomethylene simvastatin to 6-beta-hydroxy methyl simvastatin, EC 1.14.13.-, 1.14.14.1
   H+ + H2O + NADPH + O2 + 6'-exomethylene-simvastatin-lactone form => H2O2 + NADP+ + 6'-beta-hydroxy-methyl-simvastatin-lactone form  (endoplasmic reticulum)
   Genes: CYP2D6 or CYP3A5 or CYP2C8 or CYP3A4
   Evidence: PMID 9321523, 9804052, 1976071, 1971563, 15998357, 9217719, 16388406 Closed in the default model.

312. conversion of 6-beta-hydroxy simvastatin lactone to acid form, EC 3.1.1.2
   H2O + 6'-beta-hydroxy simvastatin lactone => H+ + 6'-beta-hydroxy simvastatin acid  (cytosol)
   Genes: PON3
   Evidence: PMID 1976071, 9321523 Closed in the default model.

313. efflux of 6-beta-hydroxy simvastatin acid into bile
   ATP [cytosol] + H2O [cytosol] + 6'-beta-hydroxy simvastatin acid [cytosol] => ADP [cytosol] + H+ [cytosol] + Pi [cytosol] + 6'-beta-hydroxy simvastatin acid [extracellular] Closed in the default model.

314. oxidation of simvastatin to 6-beta-hydroxy simvastatin, EC 1.14.13.-, 1.14.14.1
   H+ + NADPH + O2 + simvastatin lactone form => H2O + NADP+ + 6'-beta-hydroxy simvastatin lactone  (endoplasmic reticulum)
   Genes: CYP2D6 or CYP3A5 or CYP2C8 or CYP3A4
   Evidence: PMID 9321523, 9804052, 1976071, 1971563, 15998357, 9217719, 16388406 Closed in the default model.

315. 6HSMVitr
   6'-beta-hydroxy simvastatin lactone [endoplasmic reticulum] => 6'-beta-hydroxy simvastatin lactone [cytosol] Closed in the default model.

316. oxidation of simvastatin to 6-exomethylene lactone form, EC 1.14.13.-, 1.14.14.1
   H+ + NADPH + O2 + simvastatin lactone form => 2 H2O + NADP+ + 6'-exomethylene-simvastatin-lactone form  (endoplasmic reticulum)
   Genes: CYP2D6 or CYP3A5 or CYP2C8 or CYP3A4
   Evidence: PMID 9321523, 9804052, 1976071, 1971563, 15998357, 9217719, 16388406 Closed in the default model.

317. oxidation of fluvastatin to 6-hydroxy-fluvastatin in hepatocytes, EC 1.14.13.-
   H+ + NADPH + O2 + fluvastatin => H2O + NADP+ + 6-hydroxy-fluvastatin  (endoplasmic reticulum)
   Genes: CYP2C9
   Evidence: PMID 10064574, 11368292, 8104114, 9804052 Closed in the default model.

318. excretion of 7-alpha-OH-gliclazide into bile
   ATP [cytosol] + H2O [cytosol] + 7-alpha-OH-gliclazide [cytosol] => ADP [cytosol] + H+ [cytosol] + Pi [cytosol] + 7-alpha-OH-gliclazide [extracellular]
   Evidence: PMID 1794262 Closed in the default model.

319. oxidation of gliclazide to 7-alpha-OH-gliclazide in hepatocytes
   H+ + NADPH + O2 + Gliclazide => H2O + NADP+ + 7-alpha-OH-gliclazide  (endoplasmic reticulum)
   Evidence: PMID 18204476, 1794262, 17517049, 8825191, 3984386 Closed in the default model.

320. 7AHGLZitr
   7-alpha-OH-gliclazide [endoplasmic reticulum] => 7-alpha-OH-gliclazide [cytosol] Closed in the default model.

321. excretion of 7-alpha-OH-gliclazide into hepatic vein
   7-alpha-OH-gliclazide [cytosol] => 7-alpha-OH-gliclazide [extracellular]
   Evidence: PMID 8825191 Closed in the default model.

322. excretion of 7-beta-OH-gliclazide into bile
   ATP [cytosol] + H2O [cytosol] + 7-beta-OH-gliclazide [cytosol] => ADP [cytosol] + H+ [cytosol] + Pi [cytosol] + 7-beta-OH-gliclazide [extracellular]
   Evidence: PMID 1794262 Closed in the default model.

323. excretion of 7-beta-OH-gliclazide-glucuronide into bile
   ATP [cytosol] + H2O [cytosol] + 7-beta-OH-gliclazide-glucuronide [cytosol] => ADP [cytosol] + H+ [cytosol] + Pi [cytosol] + 7-beta-OH-gliclazide-glucuronide [extracellular]
   Evidence: PMID 1794262 Closed in the default model.

324. glucuronidation of 7-beta-OH-gliclazide-glucuronide in hepatocytes
   UDP-glucuronate + 7-beta-OH-gliclazide => H+ + UDP + 7-beta-OH-gliclazide-glucuronide  (endoplasmic reticulum)
   Evidence: PMID 3984386 Closed in the default model.

325. 7BHGLZGLCitr
   7-beta-OH-gliclazide-glucuronide [endoplasmic reticulum] => 7-beta-OH-gliclazide-glucuronide [cytosol] Closed in the default model.

326. excretion of 7-beta-OH-gliclazide-glucuronide into hepatic vein
   7-beta-OH-gliclazide-glucuronide [cytosol] => 7-beta-OH-gliclazide-glucuronide [extracellular]
   Evidence: PMID 8825191 Closed in the default model.

327. oxidation of gliclazide to 7-beta-OH-gliclazide in hepatocytes, EC 1.14.13.-, 1.14.14.1
   H+ + NADPH + O2 + Gliclazide => H2O + NADP+ + 7-beta-OH-gliclazide  (endoplasmic reticulum)
   Genes: CYP2C9 or CYP2C8 or CYP2C19
   Evidence: PMID 18204476, 1794262, 17517049, 8825191, 3984386 Closed in the default model.

328. 7BHGLZitr
   7-beta-OH-gliclazide [endoplasmic reticulum] => 7-beta-OH-gliclazide [cytosol] Closed in the default model.

329. excretion of 7-beta-OH-gliclazide into hepatic vein
   7-beta-OH-gliclazide [cytosol] => 7-beta-OH-gliclazide [extracellular]
   Evidence: PMID 8825191 Closed in the default model.

330. efflux of acetaminophen by P-gp from the enterocytes into lumen, EC 3.6.3.44
   ATP [cytosol] + H2O [cytosol] + acetaminophen/paracetamol [cytosol] => ADP [cytosol] + H+ [cytosol] + Pi [cytosol] + acetaminophen/paracetamol [extracellular]
   Genes: ABCB1
   Evidence: PMID 16930294, 20955690 Closed in the default model.

331. uptake of acetaminophen by enterocytes
   acetaminophen/paracetamol [extracellular] => acetaminophen/paracetamol [cytosol]
   Evidence: PMID 8165189, 34689 Closed in the default model.

332. ACMPitr
   acetaminophen/paracetamol [cytosol] => acetaminophen/paracetamol [endoplasmic reticulum] Closed in the default model.

333. glucuronidation of acetaminophen in hepatocytes, EC 2.4.1.17
   UDP-glucuronate + acetaminophen/paracetamol => H+ + UDP + Acetaminophen glucuronide  (endoplasmic reticulum)
   Genes: UGT1A6 or UGT1A9 or UGT1A1
   Evidence: PMID 11714888, 11215692 Closed in the default model.

334. ACMPGLUitr
   Acetaminophen glucuronide [endoplasmic reticulum] => Acetaminophen glucuronide [cytosol] Closed in the default model.

335. efflux of acetaminophen-glucuronide-conjugate from enterocytes into portal blood
   ATP [cytosol] + H2O [cytosol] + Acetaminophen glucuronide [cytosol] => ADP [cytosol] + H+ [cytosol] + Pi [cytosol] + Acetaminophen glucuronide [extracellular]
   Genes: ABCC3 Closed in the default model.

336. uptake of acetaminophen-glucuronide-conjugate by the hepatocytes
   ATP [cytosol] + H2O [cytosol] + Acetaminophen glucuronide [extracellular] => ADP [cytosol] + H+ [cytosol] + Pi [cytosol] + Acetaminophen glucuronide [cytosol]
   Genes: ABCC3 Closed in the default model.

337. NAPQIhr
   H+ + NADPH + O2 + acetaminophen/paracetamol => 2 H2O + NADP+ + NAPQI  (endoplasmic reticulum) Closed in the default model.

338. TMACMPhr
   5 H+ + 6 NADPH + O2 + SAM + NAPQI + PAPS => 5 H2O + 6 NADP+ + SAH + thiomethyl-conjugate-acetaminophen + PAP  (endoplasmic reticulum) Closed in the default model.

339. PAPitr
   PAP [endoplasmic reticulum] => PAP [cytosol] Closed in the default model.

340. glucuronidation of thiomethyl-acetaminophen conjugate in hepatocytes
   UDP-glucuronate + thiomethyl-conjugate-acetaminophen => H+ + UDP + glucuronide-thiomethyl-acetaminophen conjugate  (endoplasmic reticulum)
   Evidence: PMID 1026559 Closed in the default model.

341. formation of thiomethyl-sulphoxide-conjugate of acetaminophen in hepatocytes
   H+ + NADPH + O2 + thiomethyl-conjugate-acetaminophen => H2O + NADP+ + thiomethyl-sulphoxide-conjugate-acetaminophen  (endoplasmic reticulum)
   Evidence: PMID 11215692 Closed in the default model.

342. glucuronidation of thiomethyl-sulphoxide-conjugate of acetaminophen in hepatocytes
   UDP-glucuronate + thiomethyl-sulphoxide-conjugate-acetaminophen => H+ + UDP + thiomethyl-sulphoxide-acetaminophen-glucuronide  (endoplasmic reticulum)
   Evidence: PMID 1026559 Closed in the default model.

343. THSACMPitr
   thiomethyl-sulphoxide-conjugate-acetaminophen [endoplasmic reticulum] => thiomethyl-sulphoxide-conjugate-acetaminophen [cytosol] Closed in the default model.

344. TMACMPitr
   thiomethyl-conjugate-acetaminophen [endoplasmic reticulum] => thiomethyl-conjugate-acetaminophen [cytosol] Closed in the default model.

345. uptake of acetaminophen by the hepatocytes
   ATP [cytosol] + H2O [cytosol] + acetaminophen/paracetamol [extracellular] => ADP [cytosol] + H+ [cytosol] + Pi [cytosol] + acetaminophen/paracetamol [cytosol]
   Genes: ABCC3 Closed in the default model.

346. uptake of acetaminophen-glutathione-conjugate into the enterocytes
   acetaminophen-glutathione-conjugate [extracellular] => acetaminophen-glutathione-conjugate [cytosol]
   Evidence: PMID 533560 Closed in the default model.

347. efflux of acetaminophen-glutathione-conjugate from enterocytes into portal blood
   ATP [cytosol] + H2O [cytosol] + acetaminophen-glutathione-conjugate [cytosol] => ADP [cytosol] + H+ [cytosol] + Pi [cytosol] + acetaminophen-glutathione-conjugate [extracellular]
   Genes: ABCC3 Closed in the default model.

348. uptake of acetaminophen-glutathione-conjugate by the hepatocytes
   ATP [cytosol] + H2O [cytosol] + acetaminophen-glutathione-conjugate [extracellular] => ADP [cytosol] + H+ [cytosol] + Pi [cytosol] + acetaminophen-glutathione-conjugate [cytosol]
   Genes: ABCC3 Closed in the default model.

349. ACMPGLUTitr
   acetaminophen-glutathione-conjugate [cytosol] => acetaminophen-glutathione-conjugate [endoplasmic reticulum] Closed in the default model.

350. ACMPGLUTTRsc
   acetaminophen-glutathione-conjugate => glutamate + cysteine-conjugate-acetaminophen + glycine  (endoplasmic reticulum) Closed in the default model.

351. GLYitr
   glycine [endoplasmic reticulum] => glycine [cytosol] Closed in the default model.

352. CYSACMPitr
   cysteine-conjugate-acetaminophen [endoplasmic reticulum] => cysteine-conjugate-acetaminophen [cytosol] Closed in the default model.

353. acetylation of cysteine-conjugate-acetaminophen in hepatocytes
   acetyl-CoA + cysteine-conjugate-acetaminophen => CoA + H+ + acetaminophen-mercapturate-conjugate/N-acetyl-cysteine-acetaminophen  (cytosol)
   Evidence: PMID 11215692 Closed in the default model.

354. efflux of acetaminophen-mercapturate-conjugate from enterocytes into portal blood
   ATP [cytosol] + H2O [cytosol] + acetaminophen-mercapturate-conjugate/N-acetyl-cysteine-acetaminophen [cytosol] => ADP [cytosol] + H+ [cytosol] + Pi [cytosol] + acetaminophen-mercapturate-conjugate/N-acetyl-cysteine-acetaminophen [extracellular]
   Genes: ABCC3 Closed in the default model.

355. uptake of acetaminophen-mercapturate-conjugate by the hepatocytes
   ATP [cytosol] + H2O [cytosol] + acetaminophen-mercapturate-conjugate/N-acetyl-cysteine-acetaminophen [extracellular] => ADP [cytosol] + H+ [cytosol] + Pi [cytosol] + acetaminophen-mercapturate-conjugate/N-acetyl-cysteine-acetaminophen [cytosol]
   Genes: ABCC3 Closed in the default model.

356. efflux of cysteine-conjugate-acetaminophen into hepatic vein
   ATP [cytosol] + H2O [cytosol] + cysteine-conjugate-acetaminophen [cytosol] => ADP [cytosol] + H+ [cytosol] + Pi [cytosol] + cysteine-conjugate-acetaminophen [extracellular]
   Evidence: PMID 1026559, 11215692 Closed in the default model.

357. alternative pathway for formation of AM19 from AM1 in hepatocytes, EC 1.14.13.-, 1.14.14.1
   H+ + NADPH + O2 + AM1 (cyclosporine) => H2O + NADP+ + AM19 (cyclosporine)  (endoplasmic reticulum)
   Genes: CYP3A5 or CYP3A4
   Evidence: PMID 8595701 Closed in the default model.

358. AM19CSitr
   AM19 (cyclosporine) [endoplasmic reticulum] => AM19 (cyclosporine) [cytosol] Closed in the default model.

359. efflux of AM19-cyclosporine into bile
   ATP [cytosol] + H2O [cytosol] + AM19 (cyclosporine) [cytosol] => ADP [cytosol] + H+ [cytosol] + Pi [cytosol] + AM19 (cyclosporine) [extracellular]
   Evidence: PMID 8361996, 8595701, 3276417, 1788988 Closed in the default model.

360. efflux of AM19-cyclosporine into hepatic vein
   AM19 (cyclosporine) [cytosol] => AM19 (cyclosporine) [extracellular]
   Evidence: PMID 8361996, 8595701, 3276417, 1788988 Closed in the default model.

361. oxidation of AM9 to AM19 (cyclosporine) in hepatocytes
   H+ + NADPH + O2 + AM9 (cyclosporine) => H2O + NADP+ + AM19 (cyclosporine)  (endoplasmic reticulum)
   Evidence: PMID 8361996, 2568911, 10503812 Closed in the default model.

362. demethylation of AM1A to AM1A4N in hepatocytes
   H+ + SAH + AM1A (cyclosporine) => SAM + AM1A4N (cyclosporine)  (cytosol)
   Evidence: PMID 8361996, 2568911, 10503812 Closed in the default model.

363. efflux of AM1A4N-cyclosporine into bile
   ATP [cytosol] + H2O [cytosol] + AM1A4N (cyclosporine) [cytosol] => ADP [cytosol] + H+ [cytosol] + Pi [cytosol] + AM1A4N (cyclosporine) [extracellular]
   Evidence: PMID 1788988, 8361996, 8595701, 3276417 Closed in the default model.

364. oxidation of AM1c to AM1Ac in hepatocytes (alternative mechanism)
   O2 + AM1c (cyclosporine) => H+ + H2O + AM1Ac (cyclosporine)  (endoplasmic reticulum)
   Evidence: PMID 8595701, 8361996 Closed in the default model.

365. formation of AM1A-cyclosporine in hepatocytes
   NADPH + O2 + AM1AL (cyclosporine) => H2O + NADP+ + AM1A (cyclosporine)  (endoplasmic reticulum)
   Evidence: PMID 8361996, 2568911, 10503812 Closed in the default model.

366. AM1ACSitr
   AM1A (cyclosporine) [endoplasmic reticulum] => AM1A (cyclosporine) [cytosol] Closed in the default model.

367. efflux of AM1A-cyclosporine into bile
   ATP [cytosol] + H2O [cytosol] + AM1A (cyclosporine) [cytosol] => ADP [cytosol] + H+ [cytosol] + Pi [cytosol] + AM1A (cyclosporine) [extracellular]
   Evidence: PMID 8361996, 8595701, 3276417, 1788988 Closed in the default model.

368. efflux of AM1A (cyclosporine) into portal blood
   AM1A (cyclosporine) [cytosol] => AM1A (cyclosporine) [extracellular]
   Evidence: PMID 8849485, 1389941, 8361996, 8595701 Closed in the default model.

369. formation of AM1AL-cyclosporine in hepatocytes
   NADP+ + AM1 (cyclosporine) => H+ + NADPH + AM1AL (cyclosporine)  (cytosol)
   Evidence: PMID 8361996, 2568911, 10503812 Closed in the default model.

370. efflux of AM1AL-cyclosporine into bile
   ATP [cytosol] + H2O [cytosol] + AM1AL (cyclosporine) [cytosol] => ADP [cytosol] + H+ [cytosol] + Pi [cytosol] + AM1AL (cyclosporine) [extracellular]
   Evidence: PMID 1788988, 8361996, 8595701, 3276417 Closed in the default model.

371. efflux of AM1AL (cyclosporine) into portal blood
   AM1AL (cyclosporine) [cytosol] => AM1AL (cyclosporine) [extracellular]
   Evidence: PMID 8849485, 1389941, 8361996, 8595701 Closed in the default model.

372. AM1ALCSitr
   AM1AL (cyclosporine) [cytosol] => AM1AL (cyclosporine) [endoplasmic reticulum] Closed in the default model.

373. demethylation of AM1c9 to AM1c4N9 in hepatocytes (alternative mechanism)
   H+ + SAH + AM1c9 (cyclosporine) => SAM + AM1c4N9 (cyclosporine)  (cytosol)
   Evidence: PMID 8595701, 8361996 Closed in the default model.

374. efflux of AM1c4N9-cyclosporine into bile
   ATP [cytosol] + H2O [cytosol] + AM1c4N9 (cyclosporine) [cytosol] => ADP [cytosol] + H+ [cytosol] + Pi [cytosol] + AM1c4N9 (cyclosporine) [extracellular]
   Evidence: PMID 1788988, 8361996, 8595701, 3276417 Closed in the default model.

375. oxidation of AM1c to AM1c9 in hepatocytes (alternative mechanism)
   H+ + NADPH + O2 + AM1c (cyclosporine) => H2O + NADP+ + AM1c9 (cyclosporine)  (endoplasmic reticulum)
   Evidence: PMID 8595701, 8361996 Closed in the default model.

376. AM1C9CSitr
   AM1c9 (cyclosporine) [endoplasmic reticulum] => AM1c9 (cyclosporine) [cytosol] Closed in the default model.

377. efflux of AM1c9-cyclosporine into bile
   ATP [cytosol] + H2O [cytosol] + AM1c9 (cyclosporine) [cytosol] => ADP [cytosol] + H+ [cytosol] + Pi [cytosol] + AM1c9 (cyclosporine) [extracellular]
   Evidence: PMID 8361996, 8595701, 3276417, 1788988 Closed in the default model.

378. efflux of AM1c9-cyclosporine into hepatic vein
   AM1c9 (cyclosporine) [cytosol] => AM1c9 (cyclosporine) [extracellular]
   Evidence: PMID 8361996, 8595701, 3276417, 1788988 Closed in the default model.

379. oxidation of cyclosporine to AM1c in hepatocytes
   H+ + NADPH + O2 + cyclosporine => H2O + NADP+ + AM1c (cyclosporine)  (endoplasmic reticulum)
   Evidence: PMID 8361996, 2568911, 10503812 Closed in the default model.

380. glucuronidation of AM1c in hepatocytes
   UDP-glucuronate + AM1c (cyclosporine) => H+ + UDP + AM1c-glucuronide (cyclosporine)  (endoplasmic reticulum)
   Evidence: PMID 8361996 Closed in the default model.

381. AM1CCSitr
   AM1c (cyclosporine) [endoplasmic reticulum] => AM1c (cyclosporine) [cytosol] Closed in the default model.

382. efflux of AM1c-cyclosporine into bile
   ATP [cytosol] + H2O [cytosol] + AM1c (cyclosporine) [cytosol] => ADP [cytosol] + H+ [cytosol] + Pi [cytosol] + AM1c (cyclosporine) [extracellular]
   Evidence: PMID 8361996, 8595701, 3276417, 1788988 Closed in the default model.

383. efflux of AM1c-cyclosporine into hepatic vein
   AM1c (cyclosporine) [cytosol] => AM1c (cyclosporine) [extracellular]
   Evidence: PMID 8361996, 8595701, 3276417, 1788988 Closed in the default model.

384. oxidation of cyclosporine to AM1 in hepatocytes, EC 1.14.13.-, 1.14.14.1
   H+ + NADPH + O2 + cyclosporine => H2O + NADP+ + AM1 (cyclosporine)  (endoplasmic reticulum)
   Genes: CYP3A5 or CYP3A4
   Evidence: PMID 8361996, 2568911, 10503812 Closed in the default model.

385. AM1CSAitr
   AM1 (cyclosporine) [endoplasmic reticulum] => AM1 (cyclosporine) [cytosol] Closed in the default model.

386. efflux of AM1 (cyclosporine) into portal blood
   AM1 (cyclosporine) [cytosol] => AM1 (cyclosporine) [extracellular]
   Evidence: PMID 8849485, 1389941, 8361996, 8595701 Closed in the default model.

387. efflux of AM1-cyclosporine into bile
   ATP [cytosol] + H2O [cytosol] + AM1 (cyclosporine) [cytosol] => ADP [cytosol] + H+ [cytosol] + Pi [cytosol] + AM1 (cyclosporine) [extracellular]
   Evidence: PMID 8361996, 8595701, 3276417, 1788988 Closed in the default model.

388. demethylation of AM9 to AM4N9 in hepatocytes
   H+ + SAH + AM9 (cyclosporine) => SAM + AM4N9 (cyclosporine)  (cytosol)
   Evidence: PMID 8361996, 2568911, 10503812 Closed in the default model.

389. efflux of AM4N9-cyclosporine into hepatic vein
   AM4N9 (cyclosporine) [cytosol] => AM4N9 (cyclosporine) [extracellular]
   Evidence: PMID 8361996, 8595701, 3276417, 1788988 Closed in the default model.

390. efflux of AM4N9-cyclosporine into bile
   ATP [cytosol] + H2O [cytosol] + AM4N9 (cyclosporine) [cytosol] => ADP [cytosol] + H+ [cytosol] + Pi [cytosol] + AM4N9 (cyclosporine) [extracellular]
   Evidence: PMID 8361996, 8595701, 3276417, 1788988 Closed in the default model.

391. oxidation of AM4N to AM4N9 in hepatocytes
   H+ + NADPH + O2 + AM4N (cyclosporine) => H2O + NADP+ + AM4N9 (cyclosporine)  (endoplasmic reticulum)
   Evidence: PMID 8361996, 2568911, 10503812 Closed in the default model.

392. AM4N9CSitr
   AM4N9 (cyclosporine) [endoplasmic reticulum] => AM4N9 (cyclosporine) [cytosol] Closed in the default model.

393. demethylation of cyclosporine to AM4N in hepatocytes
   H+ + SAH + cyclosporine => SAM + AM4N (cyclosporine)  (cytosol)
   Evidence: PMID 8361996, 2568911, 10503812 Closed in the default model.

394. efflux of AM4N-cyclosporine into bile
   ATP [cytosol] + H2O [cytosol] + AM4N (cyclosporine) [cytosol] => ADP [cytosol] + H+ [cytosol] + Pi [cytosol] + AM4N (cyclosporine) [extracellular]
   Evidence: PMID 8361996, 8595701, 3276417, 1788988 Closed in the default model.

395. efflux of AM4N (cyclosporine) into portal blood
   AM4N (cyclosporine) [cytosol] => AM4N (cyclosporine) [extracellular]
   Evidence: PMID 8849485, 1389941, 8361996, 8595701 Closed in the default model.

396. AM4NCSitr
   AM4N (cyclosporine) [cytosol] => AM4N (cyclosporine) [endoplasmic reticulum] Closed in the default model.

397. oxidation of cyclosporine to AM9 in hepatocytes, EC 1.14.13.-, 1.14.14.1
   H+ + NADPH + O2 + cyclosporine => H2O + NADP+ + AM9 (cyclosporine)  (endoplasmic reticulum)
   Genes: CYP3A5 or CYP3A4
   Evidence: PMID 8361996, 2568911, 10503812 Closed in the default model.

398. AM9CSAitr
   AM9 (cyclosporine) [endoplasmic reticulum] => AM9 (cyclosporine) [cytosol] Closed in the default model.

399. efflux of AM9-cyclosporine into bile
   ATP [cytosol] + H2O [cytosol] + AM9 (cyclosporine) [cytosol] => ADP [cytosol] + H+ [cytosol] + Pi [cytosol] + AM9 (cyclosporine) [extracellular]
   Evidence: PMID 8361996, 8595701, 3276417, 1788988 Closed in the default model.

400. efflux of AM9 (cyclosporine) into portal blood
   AM9 (cyclosporine) [cytosol] => AM9 (cyclosporine) [extracellular]
   Evidence: PMID 8849485, 1389941, 8361996, 8595701 Closed in the default model.

401. uptake of atorvastatin by enterocytes by MCT1
   H+ [extracellular] + atorvastatin-acid [extracellular] => H+ [cytosol] + atorvastatin-acid [cytosol]
   Genes: SLC16A1
   Evidence: PMID 10751037, 14695265, 9639576 Closed in the default model.

402. efflux of atorvastatin acid by P-gp from the enterocytes into lumen, EC 3.6.3.44
   ATP [cytosol] + H2O [cytosol] + atorvastatin-acid [cytosol] => ADP [cytosol] + H+ [cytosol] + Pi [cytosol] + atorvastatin-acid [extracellular]
   Genes: ABCB1
   Evidence: PMID 10751037, 15616150 Closed in the default model.

403. uptake of atorvastatin by enterocytes
   HCO3- [cytosol] + atorvastatin-acid [extracellular] => HCO3- [extracellular] + atorvastatin-acid [cytosol]
   Genes: SLCO2B1 Closed in the default model.

404. lactonization of atorvastatin in hepatocytes
   ATP + atorvastatin-acid => AMP + PPi + atorvastatin-lactone  (cytosol)
   Evidence: PMID 11038166, 14531725, 11950779 Closed in the default model.

405. conversion of lactone to acid form of atorvastatin in hepatocytes, EC 3.1.1.2
   H2O + atorvastatin-lactone => H+ + atorvastatin-acid  (cytosol)
   Genes: PON3
   Evidence: PMID 11038166, 14531725, 11950779 Closed in the default model.

406. ATVACIDitr
   atorvastatin-acid [cytosol] => atorvastatin-acid [endoplasmic reticulum] Closed in the default model.

407. glucuronidation of atorvastatin to atorvastatin acyl glucuronide (G2) in hepatocytes, EC 2.4.1.17
   UDP-glucuronate + atorvastatin-acid => UDP + atorvastatin-acyl-glucuronide / G2  (endoplasmic reticulum)
   Genes: UGT2B7 or UGT1A1 or UGT1A8 or UGT1A3 or UGT1A4
   Evidence: PMID 17470524 Closed in the default model.

408. spontaneous conversion of glucuronide (G2) to lactone form of atorvastatin
   atorvastatin-acyl-glucuronide / G2 => glucuronate + atorvastatin-lactone  (endoplasmic reticulum)
   Evidence: PMID 17470524 Closed in the default model.

409. glucuronidation of atorvastatin lactone to atorvastain lactone ether glucuronide (G3) in hepatocytes, EC 2.4.1.17
   UDP-glucuronate + atorvastatin-lactone => H+ + UDP + atorvastatin-lactone-ether-glucuronide / G3  (endoplasmic reticulum)
   Genes: UGT2B7 or UGT1A1 or UGT1A8 or UGT1A3 or UGT1A4
   Evidence: PMID 17470524 Closed in the default model.

410. spontaneous conversion of atorvastain lactone ether glucuronide (G3) to atorvastatin-lactone in hepatocytes
   H2O + atorvastatin-lactone-ether-glucuronide / G3 => glucuronate + atorvastatin-lactone  (endoplasmic reticulum)
   Evidence: PMID 17470524 Closed in the default model.

411. glucuronidation of atorvastatin to atorvastatin ether glucuronide (G1) in hepatocytes, EC 2.4.1.17
   2 UDP-glucuronate + atorvastatin-acid => 2 H+ + 2 UDP + atorvastatin-ether-glucuronide -G1  (endoplasmic reticulum)
   Genes: UGT1A9 or UGT1A3 or UGT1A4
   Evidence: PMID 17470524 Closed in the default model.

412. spontaneous conversion of atorvastatin ether glucuronide (G1) to atorvastatin-acid
   2 H2O + atorvastatin-ether-glucuronide -G1 => 2 glucuronate + atorvastatin-acid  (endoplasmic reticulum)
   Evidence: PMID 17470524 Closed in the default model.

413. efflux of atorvastatin lactone by P-gp from the enterocytes into lumen, EC 3.6.3.44
   ATP [cytosol] + H2O [cytosol] + atorvastatin-lactone [cytosol] => ADP [cytosol] + H+ [cytosol] + Pi [cytosol] + atorvastatin-lactone [extracellular]
   Genes: ABCB1
   Evidence: PMID 15616150 Closed in the default model.

414. uptake of atorvastatin-lactone into hepatocytes
   HCO3- [cytosol] + atorvastatin-lactone [extracellular] => HCO3- [extracellular] + atorvastatin-lactone [cytosol]
   Genes: SLCO1B1 or SLCO2B1 Closed in the default model.

415. ATVLACitr
   atorvastatin-lactone [cytosol] => atorvastatin-lactone [endoplasmic reticulum] Closed in the default model.

416. passive diffusion of atorvastatin lactone into hepatocytes
   atorvastatin-lactone [extracellular] => atorvastatin-lactone [cytosol]
   Evidence: PMID 21710988, 14531725 Closed in the default model.

417. passive diffusion of atorvastatin into enterocytes
   atorvastatin-acid [extracellular] => atorvastatin-acid [cytosol]
   Evidence: PMID 21710988, 14531725 Closed in the default model.

418. excretion of carboxy-gliclazide into bile
   ATP [cytosol] + H2O [cytosol] + carboxy-gliclazide [cytosol] => ADP [cytosol] + H+ [cytosol] + Pi [cytosol] + carboxy-gliclazide [extracellular]
   Evidence: PMID 1794262 Closed in the default model.

419. oxidation of methyl-hydroxy-gliclazide to carboxy-gliclazide in hepatocytes
   O2 + Methyl-hydroxy-gliclazide => H+ + H2O + carboxy-gliclazide  (endoplasmic reticulum)
   Evidence: PMID 18204476, 1794262, 17517049, 8825191, 3984386 Closed in the default model.

420. CRGLZitr
   carboxy-gliclazide [endoplasmic reticulum] => carboxy-gliclazide [cytosol] Closed in the default model.

421. excretion of carboxy-gliclazide into hepatic vein
   carboxy-gliclazide [cytosol] => carboxy-gliclazide [extracellular]
   Evidence: PMID 8825191 Closed in the default model.

422. hydroxylation of cerivastatin-M1 to M24 in hepatocytes, EC 1.14.14.1, 1.14.13.-
   H+ + NADPH + O2 + cerivastatin-M1 => H2O + NADP+ + cerivastatin-M24  (endoplasmic reticulum)
   Genes: CYP2C8 or CYP3A4
   Evidence: PMID 10976657, 12433802, 9172950, 10976657, 20739906, 9804052, 11129127 Closed in the default model.

423. CRVSM24itr
   cerivastatin-M24 [endoplasmic reticulum] => cerivastatin-M24 [cytosol] Closed in the default model.

424. efflux of cerivastatin-M24 into bile
   ATP [cytosol] + H2O [cytosol] + cerivastatin-M24 [cytosol] => ADP [cytosol] + H+ [cytosol] + Pi [cytosol] + cerivastatin-M24 [extracellular]
   Genes: ABCG2 Closed in the default model.

Subsystem: Drug metabolism